Sulfur metabolism in an organism or community that the file does not name
Subsystem of bin36_IDBA_re-assembly_contigs.fa_assembly.RAST.mdl (vicru93/Community-scale-metabolic-modelling-in-AD), a genome-scale metabolic model of an organism or community that the file does not name. It holds 7 reactions and 14 genes.
The model file names no subsystems; reactions are grouped by the subsystem or pathway that their identifiers have in BiGG, VMH, KEGG or MetaCyc, so a group may be only a fragment of its pathway.

- HCN + H2S2O3 <-> H+ + Sulfite + Thiocyanate in the cytosol. thiosulfate:cyanide sulfurtranserase (EC 2.8.1.1), encoded by bin36_IDBA_re-assembly_contigs.fa_assembly.RAST.CDS.799_mRNA and bin36_IDBA_re-assembly_contigs.fa_assembly.RAST.CDS.799 and bin36_IDBA_re-assembly_contigs.fa_assembly.RAST.CDS.2047_mRNA and bin36_IDBA_re-assembly_contigs.fa_assembly.RAST.CDS.2047.
- 6 H+ + Sulfite + 6 Reducedferredoxin -> 3 H2O + H2S + 6 Oxidizedferredoxin in the cytosol. Hydrogen-sulfide:ferredoxin oxidoreductase (EC 1.8.7.1), encoded by bin36_IDBA_re-assembly_contigs.fa_assembly.RAST.CDS.1131 and bin36_IDBA_re-assembly_contigs.fa_assembly.RAST.CDS.1131_mRNA.
- H2S + C15602 <-> (Sulfide)n + Reduced quinone in the cytosol. sulfide:quinone oxidoreductase (EC 1.8.5.-), encoded by bin36_IDBA_re-assembly_contigs.fa_assembly.RAST.CDS.1275_mRNA and bin36_IDBA_re-assembly_contigs.fa_assembly.RAST.CDS.1275.
- H2O + 3-phosphoadenylylsulfate -> Phosphate + APS in the cytosol. 3'-Phospho-5'-adenylyl sulfate 3'-phosphohydrolase (EC 3.1.3.7), encoded by bin36_IDBA_re-assembly_contigs.fa_assembly.RAST.CDS.1352 and bin36_IDBA_re-assembly_contigs.fa_assembly.RAST.CDS.1352_mRNA.
- APS + trdrd -> AMP + H+ + Sulfite + trdox in the cytosol. AMP,sulfite:thioredoxin-disulfide oxidoreductase(adenosine-5'-phosphosulfate-forming) (EC 1.8.4.10), encoded by bin36_IDBA_re-assembly_contigs.fa_assembly.RAST.CDS.1133_mRNA and bin36_IDBA_re-assembly_contigs.fa_assembly.RAST.CDS.1133.
- 3-phosphoadenylylsulfate + trdrd -> Adenosine 3-5-bisphosphate + H+ + Sulfite + trdox in the cytosol. adenosine 3',5'-bisphosphate,sulfite:oxidized-thioredoxin oxidoreductase (3'-phosphoadenosine-5'-phosphosulfate -forming) (EC 1.8.4.8), encoded by (bin36_IDBA_re-assembly_contigs.fa_assembly.RAST.CDS.718 and bin36_IDBA_re-assembly_contigs.fa_assembly.RAST.CDS.463) or (bin36_IDBA_re-assembly_contigs.fa_assembly.RAST.CDS.1133_mRNA and bin36_IDBA_re-assembly_contigs.fa_assembly.RAST.CDS.1133).
- Sulfate + 3 H+ + 2 Cytochrome c2+ -> H2O + Sulfite + 2 Cytochrome c3+ in the cytosol. Sulfite:ferricytochrome-c oxidoreductase (EC 1.8.2.1), no gene assigned.